One subsystem of 1_BLASTP (AuReMe/MeneVal), a genome-scale metabolic model of an organism or community that the file does not name: 10 reactions and 16 genes.
The model file names no subsystems; reactions are grouped by the subsystem or pathway that their identifiers have in BiGG, VMH, KEGG or MetaCyc, so a group may be only a fragment of its pathway.

- GTP + α-D-mannose 1-phosphate + H+ → diphosphate + GDP-α-D-mannose in the cytosol. Mannose-1-phosphate guanylyltransferase, encoded by c2558 and c2575.
- GDP-α-D-mannose → GDP-4-dehydro-α-D-rhamnose + H2O in the cytosol. GDP-mannose 4,6-dehydratase, encoded by c2579.
- GDP-4-dehydro-α-D-rhamnose → GDP-4-dehydro-6-deoxy-β-L-galactose in the cytosol. GDP-fucose synthetase, encoded by (c2578) or (c2577).
- GDP-4-dehydro-6-deoxy-β-L-galactose + NADPH + H+ → GDP-β-L-fucose + NADP+ in the cytosol. GDP-fucose synthetase, encoded by (c2578) or (c2577).
- H+ + α-D-glucopyranose 1-phosphate + UTP ⇌ diphosphate + UDP-α-D-glucose in the cytosol. UTP--glucose-1-phosphate uridylyltransferase, encoded by (c2567) or (c1700).
- UDP-α-D-glucose ⇌ UDP-α-D-galactose in the cytosol. UDP-glucose 4-epimerase, encoded by (c2560 and c0835) or (c2560) or (c0835).
- 2 NAD+ + H2O + UDP-α-D-glucose → 2 NADH + UDP-α-D-glucuronate + 3 H+ in the cytosol. UDP-glucose 6-dehydrogenase, encoded by c2555.
- α-D-mannose 1-phosphate ⇌ D-mannopyranose 6-phosphate in the cytosol. Phosphomannomutase, encoded by (c3932) or (c2557 and c2573) or (c2573) or (c0907) or (c2557).
- D-mannopyranose 6-phosphate ⇌ β-D-fructofuranose 6-phosphate in the cytosol. Mannose-6-phosphate isomerase, encoded by c2005.
- α-D-glucopyranose 1-phosphate ⇌ D-glucopyranose 6-phosphate in the cytosol. Phosphoglucomutase, encoded by (c0775) or (c3932).

Genes: c2558, c2575, c2578, c2577, c2579, c2567, c1700, c2005, c3932, c2557, c2573, c0907, c0775, c2560, c0835, c2555

Subsystem: colanic acid building blocks biosynthesis